model_modified (SysBioChalmers/EnzymeConstrained_humanModels): Glucocorticoid biosynthesis
Organism: Homo sapiens
10 reactions and 6 genes.

1. 3Beta-Hydroxy-Delta5-Steroid Dehydrogenase (HMR_1979), EC 1.1.1.145
   NAD+ + pregnenolone -> H+ + NADH + pregn-5-ene-3,20-dione  (cytosol)
   Genes: HSD3B1 or HSD3B2
   Evidence: PMID 2243100, 2770297, 1944309, 12832414

2. Steroid Delta-Isomerase (HMR_1980), EC 5.3.3.1
   pregn-5-ene-3,20-dione -> progesterone  (cytosol)
   Genes: HSD3B1 or HSD3B2
   Evidence: PMID 2243100, 2770297, 1944309, 12832414

3. Steroid 17Alpha-Monooxygenase (HMR_1981), EC 1.14.99.9
   H+ + NADPH + O2 + progesterone -> 17alpha-hydroxyprogesterone + H2O + NADP+  (cytosol)
   Genes: CYP17A1
   Evidence: PMID 10406467

4. HMR_1985, EC 1.14.99.-
   17alpha-hydroxyprogesterone + NADPH + O2 -> 4-androstene-3,17-dione + acetate + H2O + NADP+  (cytosol)
   Genes: CYP17A1 or BCO2
   Evidence: PMID 7578007, 10049998

5. Steroid 21-Monooxygenase (HMR_1988), EC 1.14.99.10
   17alpha-hydroxyprogesterone + H+ + NADPH + O2 -> 11-deoxycortisol + H2O + NADP+  (cytosol)
   Genes: CYP21A2
   Evidence: PMID 3487786, 3038528

6. HMR_1987, EC 1.14.99.-
   17alpha-hydroxyprogesterone + NADPH + O2 <-> 4-androstene-3,17-dione + acetate + H2O + NADP+  (endoplasmic reticulum)
   Genes: CYP17A1 or BCO2
   Evidence: PMID 7578007, 10049998

7. 11Beta-Hydroxysteroid Dehydrogenase (HMR_1996), EC 1.1.1.146
   cortisol + NADP+ -> cortisone + H+ + NADPH  (cytosol)
   Genes: HSD11B1
   Evidence: PMID 1885595

8. HMR_1999, EC 1.14.15.4, 1.14.99.9
   cortisol + H+ + NADPH + O2 -> 11beta-hydroxyandrost-4-ene-3,17-dione + acetate + H2O + NADP+  (cytosol)
   Genes: CYP17A1 or BCO2
   Evidence: PMID 10049998

9. HMR_2000, EC 1.14.15.4, 1.14.99.-
   cortisol + H+ + NADPH + O2 -> 11beta-hydroxyandrost-4-ene-3,17-dione + acetate + H2O + NADP+  (mitochondria)
   Genes: CYP17A1 or BCO2
   Evidence: PMID 10049998

10. HMR_2001, EC 1.14.15.4, 1.14.99.-
   cortisol + H+ + NADPH + O2 -> 11beta-hydroxyandrost-4-ene-3,17-dione + acetate + H2O + NADP+  (endoplasmic reticulum)
   Genes: CYP17A1 or BCO2
   Evidence: PMID 10049998

Genes: HSD3B1, HSD3B2, CYP17A1, BCO2, CYP21A2, HSD11B1